Path2Models BMID000000142653: Biosynthesis of unsaturated fatty acids
Organism: Mycobacterium tuberculosis H37Rv
12 reactions and 11 genes.
The model assigns no subsystems; reactions are grouped by the KEGG pathway of their KEGG reaction, so a group may be only a fragment of its pathway. Arrows are two-way because the pipeline did not curate directions.

1. Acyl-[acyl-carrier-protein],hydrogen-donor:oxygen oxidoreductase (MNXR59480_i), EC 1.14.19.2
   Oleoyl-[acyl-carrier protein] + 2 H2O + an oxidized electron acceptor <=> Octadecanoyl-[acyl-carrier protein] + AH2 + dioxygen  (intracellular)
   Genes: RVBD_0824c or RVBD_1094

2. R07765 (MNXR1839_i), EC 1.3.1.93
   H(+) + NADH(2-) + (2E)-Octadecenoyl-[acp] <=> Octadecanoyl-[acyl-carrier protein] + NAD(+)  (intracellular)
   Genes: RVBD_2524c

3. steroyl-CoA,hydrogen-donor:oxygen oxidoreductase (MNXR14994_i), EC 1.14.19.1
   2 H(+) + 2 ferrocytochrome b5 + stearoyl-CoA(4-) + dioxygen <=> 2 ferricytochrome b5 + 2 H2O + oleoyl-CoA(4-)  (intracellular)
   Genes: RVBD_0824c or RVBD_1094

4. Oleoyl-CoA hydrolase (MNXR1991_i), EC 3.1.2.-, 3.1.2.2, 3.1.2.20
   H2O + oleoyl-CoA(4-) <=> H(+) + CoA + oleate  (intracellular)
   Genes: RVBD_1618 or RVBD_2605c

5. R07763 (MNXR192_i), EC 1.1.1.100
   H(+) + 3-Oxostearoyl-[acp] + NADPH <=> 3-Hydroxyoctadecanoyl-[acp] + NADP(+)  (intracellular)
   Genes: RVBD_0242c or RVBD_1350 or RVBD_3502c or RVBD_3559c or RVBD_2524c

6. R07764 (MNXR148_i), EC 4.2.1.134
   H2O + (2E)-Octadecenoyl-[acp] <=> 3-Hydroxyoctadecanoyl-[acp]  (intracellular)
   Genes: RVBD_2524c

7. R07759 (MNXR60504_i), EC 1.1.1.-, 1.1.1.211, 1.1.1.330
   H(+) + 3-oxooctadecanoyl-CoA(4-) + NADPH <=> 3-hydroxyoctadecanoyl-CoA(4-) + NADP(+)  (intracellular)
   Genes: RVBD_0242c or RVBD_1350 or RVBD_3502c or RVBD_3559c

8. R07762 (MNXR36453_i), EC 2.3.1.179, 2.3.1.199, 2.3.1.41
   CO(2) + 3-Oxostearoyl-[acp] + holo-[acyl-carrier protein] <=> carboxyacetyl-[acyl-carrier protein] + palmitoyl-[acyl-carrier protein]  (intracellular)
   Genes: RVBD_2524c

9. R07951 (MNXR44311_i), EC 4.2.1.-
   H2O + (2E,6Z,9Z,12Z,15Z,18Z)-Tetracosahexa-2,6,9,12,15,18-enoyl-CoA <=> (6Z,9Z,12Z,15Z,18Z)-3-Hydroxytetracosapenta-6,9,12,15,18-enoyl-CoA  (intracellular)
   Genes: RVBD_0860

10. Stearoyl-CoA hydrolase (MNXR1990_i), EC 3.1.2.2, 3.1.2.20
   H2O + stearoyl-CoA(4-) <=> H(+) + CoA + stearate  (intracellular)
   Genes: RVBD_1618 or RVBD_2605c

11. Palmitoyl-CoA hydrolase (MNXR1988_i), EC 3.1.2.2, 3.1.2.22
   H2O + palmitoyl-CoA <=> H(+) + palmitate + CoA  (intracellular)
   Genes: RVBD_1618 or RVBD_2605c or RVBD_2187

12. R07935 (MNXR44302_i), EC 4.2.1.-, 4.2.1.74
   H2O + (2E,6Z,9Z,12Z,15Z,18Z,21Z)-Tetracosahepta-2,6,9,12,15,18,21-enoyl- CoA <=> (6Z,9Z,12Z,15Z,18Z,21Z)-3-Hydroxytetracosahexa-6,9,12,15,18,21- enoyl-CoA  (intracellular)
   Genes: RVBD_0860